gapfilled_cpd00017_c0 (C-CoMP-STC/GEM-mit1002): Pyrimidine metabolism
Organism: an organism or community that the file does not name
71 reactions and 32 genes.
The model file names no subsystems; reactions are grouped by the subsystem or pathway that their identifiers have in BiGG, VMH, KEGG or MetaCyc, so a group may be only a fragment of its pathway.

1. ATP:CMP phosphotransferase, EC 2.7.4.14, 2.7.4.25
   ATP + CMP + H+ <-> ADP + CDP  (cytosol)
   Genes: 2105

2. CDP phosphohydrolase, EC 3.6.1.5, 3.6.1.6
   H2O + CDP -> Phosphate + CMP + 2 H+  (cytosol)
   Genes: 476

3. 2'-Deoxycytidine diphosphate:oxidized-thioredoxin 2'-oxidoreductase, EC 1.17.4.1
   CDP + trdrd -> H2O + dCDP + trdox  (cytosol)
   Genes: 2111 or 2110

4. ATP:dCDP phosphotransferase, EC 2.7.4.6
   ATP + dCDP <-> ADP + dCTP  (cytosol)
   Genes: 2695

5. dCTP:cytidine 5'-phosphotransferase, EC 2.7.1.48
   dCTP + Cytidine <-> CMP + H+ + dCDP  (cytosol)
   Genes: 3386

6. ATP:dCMP phosphotransferase, EC 2.7.4.14, 2.7.4.25
   ATP + H+ + dCMP <-> ADP + dCDP  (cytosol)
   Genes: 2105

7. dCTP:uridine 5'-phosphotransferase, EC 2.7.1.48
   Uridine + dCTP <-> H+ + UMP + dCDP  (cytosol)
   Genes: 3386

8. dATP:uridine 5'-phosphotransferase, EC 2.7.1.48
   dATP + Uridine <-> H+ + UMP + dADP  (cytosol)
   Genes: 3386

9. Uridine 5'-monophosphate phosphohydrolase, EC 3.1.3.5
   H2O + UMP -> Phosphate + Uridine  (cytosol)
   Genes: 849 or 498 or 684

10. dTTP:uridine 5'-phosphotransferase, EC 2.7.1.48
   Uridine + TTP -> H+ + UMP + dTDP  (cytosol)
   Genes: 3386

11. dGTP:uridine 5'-phosphotransferase, EC 2.7.1.48
   dGTP + Uridine <-> H+ + UMP + dGDP  (cytosol)
   Genes: 3386

12. ATP:UMP phosphotransferase, EC 2.7.4.14, 2.7.4.22, 2.7.4.4
   ATP + H+ + UMP <-> ADP + UDP  (cytosol)
   Genes: 980

13. dUTP:uridine 5'-phosphotransferase, EC 2.7.1.48
   Uridine + dUTP <-> H+ + UMP + dUDP  (cytosol)
   Genes: 3386

14. ITP:uridine 5'-phosphotransferase, EC 2.7.1.48
   ITP + Uridine <-> H+ + IDP + UMP  (cytosol)
   Genes: 3386

15. ITP:cytidine 5'-phosphotransferase, EC 2.7.1.48
   ITP + Cytidine <-> CMP + H+ + IDP  (cytosol)
   Genes: 3386

16. dUTP:cytidine 5'-phosphotransferase, EC 2.7.1.48
   dUTP + Cytidine <-> CMP + H+ + dUDP  (cytosol)
   Genes: 3386

17. ATP:dUDP phosphotransferase, EC 2.7.4.6
   ATP + dUDP <-> ADP + dUTP  (cytosol)
   Genes: 2695

18. ATP:dUMP phosphotransferase, EC 2.7.4.4, 2.7.4.9
   ATP + H+ + dUMP <-> ADP + dUDP  (cytosol)
   Genes: 1669

19. dGTP:cytidine 5'-phosphotransferase, EC 2.7.1.48
   dGTP + Cytidine <-> CMP + H+ + dGDP  (cytosol)
   Genes: 3386

20. ATP:dTDP phosphotransferase, EC 2.7.4.6
   ATP + dTDP <-> ADP + TTP  (cytosol)
   Genes: 2695

21. dTTP:cytidine 5'-phosphotransferase, EC 2.7.1.48
   TTP + Cytidine -> CMP + H+ + dTDP  (cytosol)
   Genes: 3386

22. ATP:dTMP phosphotransferase, EC 2.7.4.12, 2.7.4.13, 2.7.4.9
   ATP + H+ + dTMP <-> ADP + dTDP  (cytosol)
   Genes: 1669

23. UTP:uridine 5'-phosphotransferase, EC 2.7.1.48
   UTP + Uridine -> UDP + H+ + UMP  (cytosol)
   Genes: 3386

24. GTP:uridine 5'-phosphotransferase, EC 2.7.1.48
   GTP + Uridine -> GDP + H+ + UMP  (cytosol)
   Genes: 3386

25. ATP:uridine 5'-phosphotransferase, EC 2.7.1.48
   ATP + Uridine -> ADP + H+ + UMP  (cytosol)
   Genes: 3386

26. Uridine ribohydrolase, EC 3.2.2.3, 3.2.2.8
   H2O + Uridine <-> Uracil + D-Ribose  (cytosol)

27. UMP:diphosphate phospho-alpha-D-ribosyltransferase, EC 2.4.2.9
   Uracil + PRPP -> PPi + H+ + UMP  (cytosol)
   Genes: 2792

28. uracil,FMNH2:oxygen oxidoreductase (uracil hydroxylating, ring-opening), EC 1.14.99.46
   O2 + Uracil + FMNH2 -> FMN + (2Z)-3-(carbamoylamino)prop-2-eneperoxoic acid  (cytosol)
   Genes: 3356

29. (Z)-3-ureidoacrylate-peracid amidohydrolase, EC 3.5.1.-, 3.5.1.110
   H2O + (2Z)-3-(carbamoylamino)prop-2-eneperoxoic acid <-> H+ + Carbamate + (2Z)-3-aminoprop-2-eneperoxoic acid  (cytosol)
   Genes: 3355

30. Ureidoacrylate amidohydrolase, EC 3.5.1.110
   H2O + (2Z)-3-(carbamoylamino)prop-2-enoate <-> H+ + Carbamate + (2Z)-3-aminoprop-2-enoate  (cytosol)
   Genes: 3355

31. R09982
   (2Z)-3-aminoprop-2-enoate -> (2Z)-3-aminoprop-2-eneperoxoic acid  (cytosol)
   Genes: 3354

32. R09983, EC 3.5.1.-
   H2O + H+ + (2Z)-3-aminoprop-2-enoate -> NH3 + 3-Oxopropanoate  (cytosol)
   Genes: 3353

33. 3-hydroxypropionate:NADP+ oxidoreductase, EC 1.1.1.-, 1.1.1.298
   NADP + Hydracrylic acid <-> NADPH + H+ + 3-Oxopropanoate  (cytosol)
   Genes: 3352

34. Uridine:phosphate alpha-D-ribosyltransferase, EC 2.4.2.2, 2.4.2.3
   Phosphate + Uridine <-> Uracil + Ribose 1-phosphate  (cytosol)

35. 5,6-Dihydrouracil:NAD+ oxidoreductase, EC 1.3.1.1
   NAD + Hydrouracil <-> NADH + H+ + Uracil  (cytosol)

36. 5,6-Dihydrouracil:NADP+ oxidoreductase, EC 1.3.1.2
   NADP + Hydrouracil <-> NADPH + H+ + Uracil  (cytosol)

37. dATP:cytidine 5'-phosphotransferase, EC 2.7.1.48
   dATP + Cytidine <-> CMP + H+ + dADP  (cytosol)
   Genes: 3386

38. dCTP aminohydrolase, EC 3.5.4.13
   H2O + H+ + dCTP -> NH3 + dUTP  (cytosol)
   Genes: 2404

39. NADPH:oxidized-thioredoxin oxidoreductase, EC 1.6.4.5, 1.8.1.9
   NADPH + H+ + trdox <-> NADP + trdrd  (cytosol)
   Genes: 1761

40. 2'-Deoxyuridine 5'-diphosphate:oxidized-thioredoxin 2'-oxidoreductase, EC 1.17.4.1
   UDP + trdrd -> H2O + dUDP + trdox  (cytosol)
   Genes: 2111 or 2110

41. ATP:CDP phosphotransferase, EC 2.7.4.6
   ATP + CDP <-> ADP + CTP  (cytosol)
   Genes: 2695

42. CTP aminohydrolase, EC 3.5.4.13
   H2O + CTP + H+ -> NH3 + UTP  (cytosol)
   Genes: 2404

43. Uridine triphosphate pyrophosphohydrolase, EC 3.6.1.19, 3.6.1.8
   H2O + UTP -> PPi + 2 H+ + UMP  (cytosol)
   Genes: 775

44. UTP:L-glutamine amido-ligase (ADP-forming), EC 6.3.4.2
   H2O + ATP + L-Glutamine + UTP -> ADP + Phosphate + L-Glutamate + CTP + 2 H+  (cytosol)
   Genes: 928

45. CTP diphosphohydrolase (diphosphate-forming), EC 3.6.1.-, 3.6.1.65, 3.6.1.8
   H2O + CTP -> PPi + CMP + 2 H+  (cytosol)
   Genes: 775

46. UTP:ammonia ligase(ADP-forming), EC 6.3.4.2
   ATP + NH3 + UTP -> ADP + Phosphate + CTP + 2 H+  (cytosol)
   Genes: 928

47. UTP:cytidine 5'-phosphotransferase, EC 2.7.1.48
   UTP + Cytidine -> UDP + CMP + H+  (cytosol)
   Genes: 3386

48. ATP:UDP phosphotransferase, EC 2.7.4.6
   ATP + UDP <-> ADP + UTP  (cytosol)
   Genes: 2695

49. ATP:2'-deoxy-5-hydroxymethylcytidine-5'-diphosphate phosphotransferase, EC 2.7.4.6
   ATP + 2'-Deoxy-5-hydroxymethylcytidine-5'-diphosphate -> ADP + 2'-Deoxy-5-hydroxymethylcytidine-5'-triphosphate  (cytosol)
   Genes: 2695

50. 2'-Deoxycytidine 5'-monophosphate phosphohydrolase, EC 3.1.3.-, 3.1.3.5
   H2O + dCMP -> Phosphate + Deoxycytidine  (cytosol)
   Genes: 684 or 849 or 498

51. Deoxycytidine aminohydrolase, EC 3.5.4.14, 3.5.4.5
   H2O + H+ + Deoxycytidine -> NH3 + Deoxyuridine  (cytosol)
   Genes: 1839

52. ATP:deoxyuridine 5'-phosphotransferase, EC 2.7.1.21
   ATP + Deoxyuridine -> ADP + H+ + dUMP  (cytosol)
   Genes: 2788

53. 2'-Deoxyuridine 5'-monophosphate phosphohydrolase, EC 3.1.3.5
   H2O + dUMP -> Phosphate + Deoxyuridine  (cytosol)
   Genes: 684 or 849 or 498

54. 5,10-Methylenetetrahydrofolate:dUMP C-methyltransferase, EC 2.1.1.45
   5-10-Methylenetetrahydrofolate + dUMP -> dTMP + Dihydrofolate  (cytosol)
   Genes: 631

55. Thymidylate 5'-phosphohydrolase, EC 3.1.3.35, 3.1.3.5
   H2O + dTMP -> Phosphate + Thymidine  (cytosol)
   Genes: 684 or 849 or 498

56. ATP:thymidine 5'-phosphotransferase, EC 2.7.1.21
   ATP + Thymidine -> ADP + H+ + dTMP  (cytosol)
   Genes: 2788

57. thymidine:phosphate deoxy-alpha-D-ribosyltransferase, EC 2.4.2.2, 2.4.2.4
   Phosphate + Thymidine <-> Thymine + deoxyribose-1-phosphate  (cytosol)

58. Orotidine-5'-phosphate:diphosphate phospho-alpha-D-ribosyl-transferase, EC 2.4.2.10
   PRPP + Orotate -> PPi + H+ + Orotidylic acid  (cytosol)
   Genes: 3949

59. orotidine-5'-phosphate carboxy-lyase (UMP-forming), EC 4.1.1.23
   H+ + Orotidylic acid -> CO2 + UMP  (cytosol)
   Genes: 2099

60. (S)-Dihydroorotate amidohydrolase, EC 3.5.2.3
   H2O + S-Dihydroorotate <-> H+ + N-Carbamoyl-L-aspartate  (cytosol)
   Genes: 3628

61. Cytidine-5'-monophosphate phosphohydrolase, EC 3.1.3.5, 3.1.3.91
   H2O + CMP -> Phosphate + Cytidine  (cytosol)
   Genes: 849 or 498 or 684

62. GTP:cytidine 5'-phosphotransferase, EC 2.7.1.-, 2.7.1.48
   GTP + Cytidine -> GDP + CMP + H+  (cytosol)
   Genes: 3386

63. ATP:cytidine 5'-phosphotransferase, EC 2.7.1.-, 2.7.1.213, 2.7.1.48
   ATP + Cytidine -> ADP + CMP + H+  (cytosol)
   Genes: 3386

64. Cytidine aminohydrolase, EC 3.5.4.5
   H2O + H+ + Cytidine -> NH3 + Uridine  (cytosol)
   Genes: 1839

65. P1,P4-bis(5'-uridyl)-tetraphosphate uridylohydrolase, EC 3.6.1.17
   H2O + UppppU -> UTP + H+ + UMP  (cytosol)
   Genes: 723

66. UDP phosphohydrolase, EC 3.6.1.5, 3.6.1.6
   H2O + UDP -> Phosphate + 2 H+ + UMP  (cytosol)
   Genes: 476

67. hydrogen-carbonate:L-glutamine amido-ligase (ADP-forming, carbamate-phosphorylating), EC 6.3.5.5
   H2O + 2 ATP + L-Glutamine + H2CO3 -> 2 ADP + Phosphate + L-Glutamate + 2 H+ + Carbamoylphosphate  (cytosol)
   Genes: 1414 and 1413

68. Carbamoyl-phosphate:L-aspartate carbamoyltransferase, EC 2.1.3.2
   L-Aspartate + Carbamoylphosphate -> Phosphate + H+ + N-Carbamoyl-L-aspartate  (cytosol)
   Genes: 406

69. Cytidine-5'-monophosphate phosphoribohydrolase, EC 3.2.2.10
   H2O + CMP <-> ribose-5-phosphate + Cytosine  (cytosol)
   Genes: 961

70. Cytosine aminohydrolase, EC 3.5.4.1
   H2O + H+ + Cytosine -> NH3 + Uracil  (cytosol)

71. N-Carbamoyl-beta-alanine amidohydrolase, EC 3.5.1.6
   H2O + 2 H+ + 3-Ureidopropanoate -> CO2 + NH3 + beta-Alanine  (cytosol)